Pathway: Teichoic acid biosynthesis - Mycobacterium canettii CIPT 140060008
KEGG pathway mcq00552
Organism: Mycobacterium canettii CIPT 140060008 (Prokaryotes > Bacteria > Actinomycetota > Mycobacterium)
Derived from the reference map by orthology, which does not show that the pathway is active here.
Class: Metabolism > Glycan biosynthesis and metabolism

Reactions
* di-trans,poly-cis-Undecaprenyl diphosphate => di-trans,poly-cis-Undecaprenyl phosphate. di-trans,poly-cis-Undecaprenyl diphosphate + H2O <=> di-trans,poly-cis-Undecaprenyl phosphate + Orthophosphate (R05627, EC 3.6.1.27). Catalysed by undecaprenyl-diphosphatase: BN44_50065.
* UDP-N-acetyl-D-glucosamine + di-trans,poly-cis-Undecaprenyl phosphate => N-Acetyl-alpha-D-glucosaminyl-diphospho-ditrans,octacis-undecaprenol. UDP-N-acetyl-D-glucosamine + di-trans,poly-cis-Undecaprenyl phosphate <=> N-Acetyl-alpha-D-glucosaminyl-diphospho-ditrans,octacis-undecaprenol + UMP (R12859, EC 2.7.8.33). Catalysed by UDP-GlcNAc:undecaprenyl-phosphate/decaprenyl-phosphate GlcNAc-1-phosphate transferase: rfe (BN44_11457).
